Pathway: Vitamin B6 metabolism - Brucella melitensis NI
KEGG pathway bmw00750
Organism: Brucella melitensis NI (Prokaryotes > Bacteria > Alphaproteobacteria > Brucella)
Projected from a reference pathway through KEGG orthologs, so not all of it need apply to this organism.
Class: Metabolism > Metabolism of cofactors and vitamins

## Pyridoxal phosphate biosynthesis, erythrose-4P => pyridoxal-P (module M00124, partly present)
Step 1: D-Erythrose 4-phosphate <=> 4-Phospho-D-erythronate. Reaction R01825. No gene is listed for this step.
Step 2: 4-Phospho-D-erythronate <=> 2-Oxo-3-hydroxy-4-phosphobutanoate. Reaction R04210. No gene is listed for this step.
Step 3: 2-Oxo-3-hydroxy-4-phosphobutanoate <=> O-Phospho-4-hydroxy-L-threonine. O-Phospho-4-hydroxy-L-threonine + 2-Oxoglutarate <=> 2-Oxo-3-hydroxy-4-phosphobutanoate + L-Glutamate (R05085, EC 2.6.1.52). Catalysed by phosphoserine aminotransferase: BMNI_I1622.
Step 4: O-Phospho-4-hydroxy-L-threonine => 2-Amino-3-oxo-4-phosphonooxybutyrate. O-Phospho-4-hydroxy-L-threonine + NAD+ <=> 2-Amino-3-oxo-4-phosphonooxybutyrate + NADH + H+ (R05681, EC 1.1.1.262). Catalysed by 4-hydroxythreonine-4-phosphate dehydrogenase: BMNI_I0680.
Step 5: 2-Amino-3-oxo-4-phosphonooxybutyrate => 3-Amino-2-oxopropyl phosphate. 2-Amino-3-oxo-4-phosphonooxybutyrate <=> 3-Amino-2-oxopropyl phosphate + CO2 (R07406, EC 1.1.1.262). Catalysed by 4-hydroxythreonine-4-phosphate dehydrogenase: BMNI_I0680.
Step 6: 3-Amino-2-oxopropyl phosphate => Pyridoxine phosphate. 3-Amino-2-oxopropyl phosphate + 1-Deoxy-D-xylulose 5-phosphate <=> Pyridoxine phosphate + Orthophosphate + 2 H2O (R05838, EC 2.6.99.2). Catalysed by pyridoxine 5-phosphate synthase: BMNI_I1339.
Step 7: Pyridoxine phosphate => Pyridoxal phosphate. Pyridoxine phosphate + Oxygen <=> Hydrogen peroxide + Pyridoxal phosphate (R00278, EC 1.4.3.5). Catalysed by pyridoxamine 5'-phosphate oxidase: BMNI_I0431.

## Further reactions
O-Phospho-4-hydroxy-L-threonine => 4-Hydroxy-L-threonine. O-Phospho-4-hydroxy-L-threonine + H2O <=> 4-Hydroxy-L-threonine + Orthophosphate (R05086, EC 4.2.3.1). Catalysed by threonine synthase: BMNI_I0496.
Pyridoxal => Pyridoxal phosphate. ATP + Pyridoxal <=> ADP + Pyridoxal phosphate (R00174, EC 2.7.1.35). Catalysed by pyridoxine kinase: BMNI_I1750.
Pyridoxine <=> Pyridoxal. Pyridoxine + Oxygen <=> Pyridoxal + Hydrogen peroxide (R01711, EC 1.4.3.5). Catalysed by pyridoxamine 5'-phosphate oxidase: BMNI_I0431.
Pyridoxine => Pyridoxine phosphate. ATP + Pyridoxine <=> ADP + Pyridoxine phosphate (R01909, EC 2.7.1.35). Catalysed by pyridoxine kinase: BMNI_I1750.
Pyridoxamine phosphate => Pyridoxal phosphate. Pyridoxamine phosphate + H2O + Oxygen <=> Pyridoxal phosphate + Ammonia + Hydrogen peroxide (R00277, EC 1.4.3.5). Catalysed by pyridoxamine 5'-phosphate oxidase: BMNI_I0431.
Pyridoxamine <=> Pyridoxal. Pyridoxamine + H2O + Oxygen <=> Pyridoxal + Ammonia + Hydrogen peroxide (R01710, EC 1.4.3.5). Catalysed by pyridoxamine 5'-phosphate oxidase: BMNI_I0431.
Pyridoxamine => Pyridoxamine phosphate. ATP + Pyridoxamine <=> ADP + Pyridoxamine phosphate (R02493, EC 2.7.1.35). Catalysed by pyridoxine kinase: BMNI_I1750.
